A KEGG organism pathway
Organism: Bacillus thuringiensis Bt407 (Prokaryotes > Bacteria > Bacilli > Bacillus)
The steps and any description are KEGG's general ones. This genome's genes are matched to them by orthology.

Reaction sequence 1
1. GTP => 2,5-Diamino-6-(5-phospho-D-ribosylamino)pyrimidin-4(3H)-one. GTP + 4 H2O <=> Formate + 2,5-Diamino-6-(5-phospho-D-ribosylamino)pyrimidin-4(3H)-one + 2 Orthophosphate (R00425, EC 3.5.4.25). Catalysed by GTP cyclohydrolase II: ribA (BTB_c34480); 3,4-dihydroxy 2-butanone 4-phosphate synthase / GTP cyclohydrolase II: ribBA (BTB_c42480).
2. 2,5-Diamino-6-(5-phospho-D-ribosylamino)pyrimidin-4(3H)-one => 5-Amino-6-(5'-phosphoribosylamino)uracil. 2,5-Diamino-6-(5-phospho-D-ribosylamino)pyrimidin-4(3H)-one + H2O <=> 5-Amino-6-(5'-phosphoribosylamino)uracil + Ammonia (R03459, EC 3.5.4.26). Catalysed by diaminohydroxyphosphoribosylaminopyrimidine deaminase / 5-amino-6-(5-phosphoribosylamino)uracil reductase: ribD1 (BTB_c34470), ribD2 (BTB_c42460).
3. 5-Amino-6-(5'-phosphoribosylamino)uracil => 5-Amino-6-(5'-phospho-D-ribitylamino)uracil. 5-Amino-6-(5'-phospho-D-ribitylamino)uracil + NADP+ <=> 5-Amino-6-(5'-phosphoribosylamino)uracil + NADPH + H+ (R03458, EC 1.1.1.193). Catalysed by diaminohydroxyphosphoribosylaminopyrimidine deaminase / 5-amino-6-(5-phosphoribosylamino)uracil reductase: ribD1, ribD2.
4. 5-Amino-6-(5'-phospho-D-ribitylamino)uracil => 5-Amino-6-(1-D-ribitylamino)uracil. 5-Amino-6-(5'-phospho-D-ribitylamino)uracil + H2O <=> 5-Amino-6-(1-D-ribitylamino)uracil + Orthophosphate (R07280, EC 3.1.3.104). Catalysed by 5-amino-6-(5-phospho-D-ribitylamino)uracil phosphatase: yitU (BTB_c12200).
5. New starting compound: D-Ribulose 5-phosphate => L-3,4-Dihydroxybutan-2-one 4-phosphate. D-Ribulose 5-phosphate <=> L-3,4-Dihydroxybutan-2-one 4-phosphate + Formate (R07281, EC 4.1.99.12). Catalysed by 3,4-dihydroxy 2-butanone 4-phosphate synthase / GTP cyclohydrolase II: ribBA.
6. 5-Amino-6-(1-D-ribitylamino)uracil + L-3,4-Dihydroxybutan-2-one 4-phosphate => 6,7-Dimethyl-8-(D-ribityl)lumazine. 5-Amino-6-(1-D-ribitylamino)uracil + L-3,4-Dihydroxybutan-2-one 4-phosphate <=> 6,7-Dimethyl-8-(D-ribityl)lumazine + 2 H2O + Orthophosphate (R04457, EC 2.5.1.78). Catalysed by 6,7-dimethyl-8-ribityllumazine synthase: ribH (BTB_c42490).
7. 6,7-Dimethyl-8-(D-ribityl)lumazine => Riboflavin. 2 6,7-Dimethyl-8-(D-ribityl)lumazine <=> Riboflavin + 5-Amino-6-(1-D-ribitylamino)uracil (R00066, EC 2.5.1.9). Catalysed by riboflavin synthase: ribE (BTB_c42470).
8. Riboflavin => FMN. ATP + Riboflavin <=> ADP + FMN (R00549, EC 2.7.1.26). Catalysed by riboflavin kinase / FMN adenylyltransferase: ribC (BTB_c39340).
9. FMN => FAD. ATP + FMN <=> Diphosphate + FAD (R00161, EC 2.7.7.2). Catalysed by riboflavin kinase / FMN adenylyltransferase: ribC.

Further reactions
  FMN => Reduced FMN. Reduced FMN + NADP+ <=> FMN + NADPH + H+ (R05706, EC 1.5.1.38). Catalysed by FMN reductase (NADPH): chrR (BTB_c16570).
  Dimethylallyl diphosphate => Dimethylallyl phosphate. Dimethylallyl diphosphate + H2O <=> Dimethylallyl phosphate + Orthophosphate (R12896, EC 3.6.1.-). Catalysed by ADP-ribose diphosphatase: nudF (BTB_c42310).
  Prenol => Dimethylallyl phosphate. Prenol + ATP <=> Dimethylallyl phosphate + ADP (R12897, EC 2.7.1.-). Catalysed by hydroxyethylthiazole kinase: thiM (BTB_c04340).

Name of this pathway: Riboflavin metabolism - Bacillus thuringiensis Bt407
KEGG pathway btg00740
Class: Metabolism > Metabolism of cofactors and vitamins

Modules complete in this genome
  Riboflavin biosynthesis, plants and bacteria, GTP => riboflavin/FMN/FAD (M00125)
